Cardiolipin Biosynthesis CL(10:0/11:0/i-12:0/i-22:0) (SMP0176256, PW177948)

Organism: Homo sapiens
Category: Metabolite Pathway / Metabolic

Summary:
Cardiolipin (CL) is an important component of the inner mitochondrial membrane where it constitutes about 20% of the total lipid composition. It is essential for the optimal function of numerous enzymes that are involved in mitochondrial energy metabolism (Wikipedia). Cardiolipin biosynthesis occurs mainly in the mitochondria, but there also exists an alternative synthesis route for CDP-diacylglycerol that takes place in the endoplasmic reticulum. This second route may supplement this pathway. All membrane-localized enzymes are coloured dark green in the image. First, dihydroxyacetone phosphate (or glycerone phosphate) from glycolysis is used by the cytosolic enzyme glycerol-3-phosphate dehydrogenase [NAD(+)] to synthesize sn-glycerol 3-phosphate. Second, the mitochondrial outer membrane enzyme glycerol-3-phosphate acyltransferase esterifies an acyl-group to the sn-1 position of sn-glycerol 3-phosphate to form 1-acyl-sn-glycerol 3-phosphate (lysophosphatidic acid or LPA). Third, the enzyme 1-acyl-sn-glycerol-3-phosphate acyltransferase converts LPA into phosphatidic acid (PA or 1,2-diacyl-sn-glycerol 3-phosphate) by esterifying an acyl-group to the sn-2 position of the glycerol backbone. PA is then transferred to the inner mitochondrial membrane to continue cardiolipin synthesis. Fourth, magnesium-dependent phosphatidate cytidylyltransferase catalyzes the conversion of PA into CDP-diacylglycerol. Fifth, CDP-diacylglycerol--glycerol-3-phosphate 3-phosphatidyltransferase synthesizes phosphatidylglycerophosphate (PGP). Sixth, phosphatidylglycerophosphatase and protein-tyrosine phosphatase dephosphorylates PGP to form phosphatidylglycerol (PG). Last, cardiolipin synthase catalyzes the synthesis of cardiolipin by transferring a phosphatidyl group from a second CDP-diacylglycerol to PG. It requires a divalent metal cation cofactor.

Proteins:
Glycerol-3-phosphate dehydrogenase [NAD(+)], cytoplasmic (GPD1, P21695); 1-Acyl-sn-glycerol-3-phosphate acyltransferase epsilon (AGPAT5, Q9NUQ2); Phosphatidate cytidylyltransferase 2 (CDS2, O95674); CDP-diacylglycerol--glycerol-3-phosphate 3-phosphatidyltransferase, mitochondrial (PGS1, Q32NB8); Phosphatidylglycerophosphatase and protein-tyrosine phosphatase 1 (PTPMT1, Q8WUK0); Cardiolipin synthase (CRLS1, Q9UJA2); Glycerol-3-phosphate acyltransferase

Genes in the diagram:
GPAM

Metabolites:
CDP-DG(i-12:0/i-22:0); Coenzyme A; Cytidine monophosphate; Cytidine triphosphate; Decanoyl-CoA; Dihydroxyacetone phosphate; Glycerol 3-phosphate; Hydrogen Ion; LysoPA(10:0/0:0); NAD; NADH; PG(16:0/16:0); Phosphate; Pyrophosphate; Undecanoyl-CoA; Water

Reactions among these elements:
1. Dihydroxyacetone phosphate + NADH => Glycerol 3-phosphate + NAD; catalyst: Glycerol-3-phosphate dehydrogenase [NAD(+)], cytoplasmic (GPD1)
2. Decanoyl-CoA + Glycerol 3-phosphate => Coenzyme A + LysoPA(10:0/0:0); catalyst: Glycerol-3-phosphate acyltransferase (GPAM), glycerol-3-phosphate acyltransferase

References:
PMID 16678169, PMID 21173190, PMID 22409430, PMID 18238778, PMID 16460752, PMID 24549054, PMID 7772607, PMID 14702039, PMID 17974005